Cell cycle - Caulobacter - Rickettsia amblyommatis GAT-30V
KEGG pathway ram04112
Organism: Rickettsia amblyommatis GAT-30V (Prokaryotes > Bacteria > Alphaproteobacteria > Rickettsia)
The steps and any description are KEGG's general ones. This genome's genes are matched to them by orthology.
Class: Cellular Processes > Cell growth and death

## Interactions and regulation (reference wiring, genes placed by orthology)
* Key: -> activation, -| inhibition, => induced expression, =| repressed expression, --- binding, -+- dissociation, ..> indirect effect, -/- lost interaction, ... state change.
* MCE_02220 [pleC] -> pleD (phosphorylation)
* dnaA => MCE_05155 [dnaB]
* the complex of clpP + clpX -| MCE_01365 [ctrA]
* MCE_01365 [ctrA] => MCE_02375 [ftsQ]; MCE_06620 [ftsZ]; MCE_02380 [ftsA]; MCE_03710 [ftsW]; murG; pleD

## Genes
* MCE_04065: ATP-dependent Lon protease [K01338; EC 3.4.21.53]
* clpP (MCE_05790): ATP-dependent Clp protease, protease subunit [K01358; EC 3.4.21.92]
* dnaA (MCE_06105): chromosomal replication initiator protein [K02313]
* MCE_05155: replicative DNA helicase [K02314; EC 5.6.2.3]
* pleD (MCE_02290): two-component system, cell cycle response regulator [K02488; EC 2.7.7.65]
* murG (MCE_03715): UDP-N-acetylglucosamine--N-acetylmuramyl-(pentapeptide) pyrophosphoryl-undecaprenol N-acetylglucosamine transferase [K02563; EC 2.4.1.227]
* MCE_06620: cell division protein FtsZ [K03531]
* clpX (MCE_06930): ATP-dependent Clp protease ATP-binding subunit ClpX [K03544]
* MCE_03710: peptidoglycan glycosyltransferase [K03588; EC 2.4.99.28]
* MCE_02375: cell division protein FtsQ [K03589]
* MCE_02380: cell division protein FtsA [K03590]
* MCE_00300: aspartyl protease family protein [K06985]
* MCE_02220: two-component system, cell cycle sensor histidine kinase PleC [K07716; EC 2.7.13.3]
* MCE_01680: regulator of sigma E protease [K11749; EC 3.4.24.-]
* MCE_01365: two-component system, cell cycle response regulator CtrA [K13584]
